AGORA2 Erysipelotrichaceae nov ERR1203923: Citric acid cycle
Organism: Erysipelotrichaceae nov ERR1203923
9 reactions and 5 genes.

1. aconitase (half-reaction A, Citrate hydro-lyase), EC 4.2.1.3
   Citrate <=> cis-Aconitate + H2O  (cytosol)
   Genes: unknown gene and ERR1203923.contigs.RAST.CDS.1785

2. aconitase (half-reaction B, Isocitrate hydro-lyase), EC 4.2.1.3
   cis-Aconitate + H2O <=> Isocitrate  (cytosol)
   Genes: ERR1203923.contigs.RAST.CDS.1785 and unknown gene

3. isocitrate dehydrogenase NAD, EC 1.1.1.41
   Isocitrate + NAD+ <=> 2-Oxoglutarate + CO2 + NADH  (cytosol)
   Genes: ERR1203923.contigs.RAST.CDS.1787

4. fumarate reductase, EC 1.3.99.1
   Fumarate + Menaquinol 8 => Menaquinone 8 + Succinate  (cytosol)

5. fumarate reductase, EC 1.3.99.1
   2-Demethylmenaquinol 8 + Fumarate => 2-Demethylmenaquinone 8 + Succinate  (cytosol)

6. fumarate reductase, EC 1.3.99.1
   Fumarate + Ubiquinol-8 => Ubiquinone-8 + Succinate  (cytosol)

7. Fumarase, EC 4.2.1.2
   Fumarate + H2O <=> L-malate  (cytosol)
   Genes: ERR1203923.contigs.RAST.CDS.3389

8. Oxaloacetate synthase, reversible, EC 2.3.3.1, 2.3.3.3, 4.1.3.7
   Citrate + CoA + H+ <=> Acetyl-CoA + H2O + Oxaloacetate  (cytosol)
   Genes: ERR1203923.contigs.RAST.CDS.1786

9. phosphoenolpyruvate carboxykinase, EC 4.1.1.49
   ATP + Oxaloacetate <=> ADP + CO2 + Phosphoenolpyruvate  (cytosol)
   Genes: ERR1203923.contigs.RAST.CDS.3365

Genes: ERR1203923.contigs.RAST.CDS.1785, ERR1203923.contigs.RAST.CDS.3389, ERR1203923.contigs.RAST.CDS.1787, ERR1203923.contigs.RAST.CDS.1786, ERR1203923.contigs.RAST.CDS.3365